One subsystem of AGORA2 Escherichia coli P0302308 4, a genome-scale metabolic model of Escherichia coli P0302308 4, version 2.01: 1139 reactions (part 2 of 6).

- L-alanyl-L-aspartate [extracellular space] <=> L-alanyl-L-aspartate [periplasm]. L-alanyl-L-aspartate diffusion extracellular to periplasm, no gene assigned.
- L-alanyl-L-aspartate [periplasm] + ATP [cytosol] + H2O [cytosol] => ADP [cytosol] + L-alanyl-L-aspartate [cytosol] + H+ [cytosol] + phosphate [cytosol]. L-alanyl-L-aspartate transport via ABC system, periplasmatic, no gene assigned.
- L-alanyl-L-glutamine [extracellular space] <=> L-alanyl-L-glutamine [periplasm]. L-alanyl-L-glutamine diffusion extracellular to periplasm, no gene assigned.
- L-alanyl-L-glutamine [periplasm] + ATP [cytosol] + H2O [cytosol] => ADP [cytosol] + L-alanyl-L-glutamine [cytosol] + H+ [cytosol] + phosphate [cytosol]. L-alanyl-L-glutamine transport via ABC system, periplasmatic, no gene assigned.
- L-alanyl-L-glutamate [extracellular space] <=> L-alanyl-L-glutamate [periplasm]. L-alanyl-L-glutamate diffusion extracellular to periplasm, no gene assigned.
- L-alanyl-L-glutamate [periplasm] + ATP [cytosol] + H2O [cytosol] => ADP [cytosol] + L-alanyl-L-glutamate [cytosol] + H+ [cytosol] + phosphate [cytosol]. L-alanyl-L-glutamate transport via ABC system, periplasmatic, no gene assigned.
- L-alanylglycine [extracellular space] <=> L-alanylglycine [periplasm]. L-alanylglycine diffusion extracellular to periplasm, no gene assigned.
- L-alanylglycine [periplasm] + ATP [cytosol] + H2O [cytosol] => ADP [cytosol] + L-alanylglycine [cytosol] + H+ [cytosol] + phosphate [cytosol]. L-alanylglycine transport via ABC system, periplasmatic, no gene assigned.
- L-alanyl-L-histidine [extracellular space] <=> L-alanyl-L-histidine [periplasm]. L-alanyl-L-histidine diffusion extracellular to periplasm, no gene assigned.
- L-alanyl-L-histidine [periplasm] + ATP [cytosol] + H2O [cytosol] => ADP [cytosol] + L-alanyl-L-histidine [cytosol] + H+ [cytosol] + phosphate [cytosol]. L-alanyl-L-histidine transport via ABC system, periplasmatic, no gene assigned.
- L-alanyl-L-leucine [extracellular space] <=> L-alanyl-L-leucine [periplasm]. L-alanyl-L-leucine diffusion extracellular to periplasm, no gene assigned.
- L-alanyl-L-leucine [periplasm] + ATP [cytosol] + H2O [cytosol] => ADP [cytosol] + L-alanyl-L-leucine [cytosol] + H+ [cytosol] + phosphate [cytosol]. L-alanyl-L-leucine transport via ABC system, periplasmatic, no gene assigned.
- L-alanyl-L-threonine [extracellular space] <=> L-alanyl-L-threonine [periplasm]. L-alanyl-L-threonine diffusion extracellular to periplasm, no gene assigned.
- L-alanyl-L-threonine [periplasm] + ATP [cytosol] + H2O [cytosol] => ADP [cytosol] + L-alanyl-L-threonine [cytosol] + H+ [cytosol] + phosphate [cytosol]. L-alanyl-L-threonine transport via ABC system, periplasmatic, no gene assigned.
- D-alanine [extracellular space] <=> D-alanine [periplasm]. D-alanine diffusion extracellular to periplasm, no gene assigned.
- D-alanine [periplasm] + H+ [periplasm] <=> D-alanine [cytosol] + H+ [cytosol]. D-Alanine Transport via Proton Symport, periplasmatic, no gene assigned.
- L-alanine [extracellular space] <=> L-alanine [periplasm]. L-alanine diffusion extracellular to periplasm, no gene assigned.
- L-alanine [periplasm] <=> L-alanine [cytosol]. Transport of Alanine via Pat4, periplasmatic, no gene assigned.
- L-alanine [periplasm] + H+ [periplasm] => L-alanine [cytosol] + H+ [cytosol]. L-alanine transport in via proton symport, periplasmatic, no gene assigned.
- Allantoin [extracellular space] <=> Allantoin [periplasm]. Allantoin diffusion extracellular to periplasm, no gene assigned.
- Allantoin [periplasm] + H+ [periplasm] <=> Allantoin [cytosol] + H+ [cytosol]. Allatoin transport in via proton symport, periplasmatic, no gene assigned.
- 4-Hydroxyalprazolam Glucuronide [extracellular space] <=> 4-Hydroxyalprazolam Glucuronide [periplasm]. 4-Hydroxyalprazolam Glucuronide diffusion extracellular to periplasm, no gene assigned.
- 4-Hydroxyalprazolam Glucuronide [periplasm] + H+ [periplasm] => 4-Hydroxyalprazolam Glucuronide [cytosol] + H+ [cytosol]. Glucuronate transport in via proton symport 4-Hydroxyalprazolam Glucuronide, periplasmatic, no gene assigned.
- 4-Hydroxyalprazolam [cytosol] => 4-Hydroxyalprazolam [periplasm]. beta-glucuronidase reaction product export 4-Hydroxyalprazolam, periplasmatic, no gene assigned.
- 4-Hydroxyalprazolam [extracellular space] <=> 4-Hydroxyalprazolam [periplasm]. 4-Hydroxyalprazolam diffusion extracellular to periplasm, no gene assigned.
- Alpha-Hydroxyalprazolam Glucuronide [extracellular space] <=> Alpha-Hydroxyalprazolam Glucuronide [periplasm]. Alpha-Hydroxyalprazolam Glucuronide diffusion extracellular to periplasm, no gene assigned.
- Alpha-Hydroxyalprazolam Glucuronide [periplasm] + H+ [periplasm] => Alpha-Hydroxyalprazolam Glucuronide [cytosol] + H+ [cytosol]. Glucuronate transport in via proton symport Alpha-Hydroxyalprazolam Glucuronide, periplasmatic, no gene assigned.
- Alpha-Hydroxyalprazolam [cytosol] => Alpha-Hydroxyalprazolam [periplasm]. beta-glucuronidase reaction product export Alpha-Hydroxyalprazolam, periplasmatic, no gene assigned.
- Alpha-Hydroxyalprazolam [extracellular space] <=> Alpha-Hydroxyalprazolam [periplasm]. Alpha-Hydroxyalprazolam diffusion extracellular to periplasm, no gene assigned.
- Desmethylalfentanil Glucuronide (AM14 Glucuronide) [extracellular space] <=> Desmethylalfentanil Glucuronide (AM14 Glucuronide) [periplasm]. Desmethylalfentanil Glucuronide (AM14 Glucuronide) diffusion extracellular to periplasm, no gene assigned.
- Desmethylalfentanil Glucuronide (AM14 Glucuronide) [periplasm] + H+ [periplasm] => Desmethylalfentanil Glucuronide (AM14 Glucuronide) [cytosol] + H+ [cytosol]. Glucuronate transport in via proton symport Desmethylalfentanil Glucuronide (AM14 Glucuronide), periplasmatic, no gene assigned.
- Desmethylalfentanil (AM14) [cytosol] => Desmethylalfentanil (AM14) [periplasm]. beta-glucuronidase reaction product export Desmethylalfentanil (AM14), periplasmatic, no gene assigned.
- Desmethylalfentanil (AM14) [extracellular space] <=> Desmethylalfentanil (AM14) [periplasm]. Desmethylalfentanil (AM14) diffusion extracellular to periplasm, no gene assigned.
- AM1c (cyclosporine) [cytosol] => AM1c (cyclosporine) [periplasm]. beta-glucuronidase reaction product export AM1c (cyclosporine), periplasmatic, no gene assigned.
- AM1c (cyclosporine) [extracellular space] <=> AM1c (cyclosporine) [periplasm]. AM1c (cyclosporine) diffusion extracellular to periplasm, no gene assigned.
- AM1c-glucuronide (cyclosporine) [extracellular space] <=> AM1c-glucuronide (cyclosporine) [periplasm]. AM1c-glucuronide (cyclosporine) diffusion extracellular to periplasm, no gene assigned.
- AM1c-glucuronide (cyclosporine) [periplasm] + H+ [periplasm] => AM1c-glucuronide (cyclosporine) [cytosol] + H+ [cytosol]. Glucuronate transport in via proton symport AM1c-glucuronide (cyclosporine), periplasmatic, no gene assigned.
- N-(4-Hydroxyphenyl)Propanamide Glucuronide (AM5 Glucuronide) [extracellular space] <=> N-(4-Hydroxyphenyl)Propanamide Glucuronide (AM5 Glucuronide) [periplasm]. N-(4-Hydroxyphenyl)Propanamide Glucuronide (AM5 Glucuronide) diffusion extracellular to periplasm, no gene assigned.
- N-(4-Hydroxyphenyl)Propanamide Glucuronide (AM5 Glucuronide) [periplasm] + H+ [periplasm] => N-(4-Hydroxyphenyl)Propanamide Glucuronide (AM5 Glucuronide) [cytosol] + H+ [cytosol]. Glucuronate transport in via proton symport N-(4-Hydroxyphenyl)Propanamide Glucuronide (AM5 Glucuronide), periplasmatic, no gene assigned.
- N-(4-Hydroxyphenyl)Propanamide (AM5) [cytosol] => N-(4-Hydroxyphenyl)Propanamide (AM5) [periplasm]. beta-glucuronidase reaction product export N-(4-Hydroxyphenyl)Propanamide (AM5), periplasmatic, no gene assigned.
- N-(4-Hydroxyphenyl)Propanamide (AM5) [extracellular space] <=> N-(4-Hydroxyphenyl)Propanamide (AM5) [periplasm]. N-(4-Hydroxyphenyl)Propanamide (AM5) diffusion extracellular to periplasm, no gene assigned.
- Desmethylnoralfentanil Glucuronide (AM6 Glucuronide) [extracellular space] <=> Desmethylnoralfentanil Glucuronide (AM6 Glucuronide) [periplasm]. Desmethylnoralfentanil Glucuronide (AM6 Glucuronide) diffusion extracellular to periplasm, no gene assigned.
- Desmethylnoralfentanil Glucuronide (AM6 Glucuronide) [periplasm] + H+ [periplasm] => Desmethylnoralfentanil Glucuronide (AM6 Glucuronide) [cytosol] + H+ [cytosol]. Glucuronate transport in via proton symport Desmethylnoralfentanil Glucuronide (AM6 Glucuronide), periplasmatic, no gene assigned.
- Desmethylnoralfentanil (AM6) [cytosol] => Desmethylnoralfentanil (AM6) [periplasm]. beta-glucuronidase reaction product export Desmethylnoralfentanil (AM6), periplasmatic, no gene assigned.
- Desmethylnoralfentanil (AM6) [extracellular space] <=> Desmethylnoralfentanil (AM6) [periplasm]. Desmethylnoralfentanil (AM6) diffusion extracellular to periplasm, no gene assigned.
- Carboxylamiodarone Glucuronide (M19) [extracellular space] <=> Carboxylamiodarone Glucuronide (M19) [periplasm]. Carboxylamiodarone Glucuronide (M19) diffusion extracellular to periplasm, no gene assigned.
- Carboxylamiodarone Glucuronide (M19) [periplasm] + H+ [periplasm] => Carboxylamiodarone Glucuronide (M19) [cytosol] + H+ [cytosol]. Glucuronate transport in via proton symport Carboxylamiodarone Glucuronide (M19), periplasmatic, no gene assigned.
- Carboxylamiodarone (M12) [cytosol] => Carboxylamiodarone (M12) [periplasm]. beta-glucuronidase reaction product export Carboxylamiodarone (M12), periplasmatic, no gene assigned.
- Carboxylamiodarone (M12) [extracellular space] <=> Carboxylamiodarone (M12) [periplasm]. Carboxylamiodarone (M12) diffusion extracellular to periplasm, no gene assigned.
- Amiodarone Glucuronide (M16) [extracellular space] <=> Amiodarone Glucuronide (M16) [periplasm]. Amiodarone Glucuronide (M16) diffusion extracellular to periplasm, no gene assigned.
- Amiodarone Glucuronide (M16) [periplasm] + H+ [periplasm] => Amiodarone Glucuronide (M16) [cytosol] + H+ [cytosol]. Glucuronate transport in via proton symport Amiodarone Glucuronide (M16), periplasmatic, no gene assigned.
- Amiodarone [cytosol] => Amiodarone [periplasm]. beta-glucuronidase reaction product export Amiodarone, periplasmatic, no gene assigned.
- Amiodarone [extracellular space] <=> Amiodarone [periplasm]. Amiodarone diffusion extracellular to periplasm, no gene assigned.
- Amantadine M6 Glucuronide [extracellular space] <=> Amantadine M6 Glucuronide [periplasm]. Amantadine M6 Glucuronide diffusion extracellular to periplasm, no gene assigned.
- Amantadine M6 Glucuronide [periplasm] + H+ [periplasm] => Amantadine M6 Glucuronide [cytosol] + H+ [cytosol]. Glucuronate transport in via proton symport Amantadine M6 Glucuronide, periplasmatic, no gene assigned.
- Oxidation Product Of M3 M6 [cytosol] => Oxidation Product Of M3 M6 [periplasm]. beta-glucuronidase reaction product export Oxidation Product Of M3 M6, periplasmatic, no gene assigned.
- Oxidation Product Of M3 M6 [extracellular space] <=> Oxidation Product Of M3 M6 [periplasm]. Oxidation Product Of M3 M6 diffusion extracellular to periplasm, no gene assigned.
- 4-Aminobenzoylglycine Glucuronide [extracellular space] <=> 4-Aminobenzoylglycine Glucuronide [periplasm]. 4-Aminobenzoylglycine Glucuronide diffusion extracellular to periplasm, no gene assigned.
- 4-Aminobenzoylglycine Glucuronide [periplasm] + H+ [periplasm] => 4-Aminobenzoylglycine Glucuronide [cytosol] + H+ [cytosol]. Glucuronate transport in via proton symport 4-Aminobenzoylglycine Glucuronide, periplasmatic, no gene assigned.
- 4-Aminobenzoylglycine [cytosol] => 4-Aminobenzoylglycine [periplasm]. beta-glucuronidase reaction product export 4-Aminobenzoylglycine, periplasmatic, no gene assigned.
- 4-Aminobenzoylglycine [extracellular space] <=> 4-Aminobenzoylglycine [periplasm]. 4-Aminobenzoylglycine diffusion extracellular to periplasm, no gene assigned.
- 7-Amino Nitrozepam [extracellular space] <=> 7-Amino Nitrozepam [periplasm]. 7-Amino Nitrozepam diffusion extracellular to periplasm, no gene assigned.
- L-arabinose [extracellular space] <=> L-arabinose [periplasm]. L-arabinose diffusion extracellular to periplasm, no gene assigned.
- L-arabinose [periplasm] + ATP [cytosol] + H2O [cytosol] => ADP [cytosol] + L-arabinose [cytosol] + H+ [cytosol] + phosphate [cytosol]. L-arabinose transport via ABC system, periplasmatic (EC 3.6.3.17), no gene assigned.
- Arbutin [extracellular space] <=> Arbutin [periplasm]. Arbutin diffusion extracellular to periplasm, no gene assigned.
- Arbutin [periplasm] + Phosphoenolpyruvate [cytosol] => Arbutin 6-phosphate [cytosol] + Pyruvate [cytosol]. arbutin transport via PEP:Pyr PTS, periplasmatic, no gene assigned.
- L-arginine [extracellular space] <=> L-arginine [periplasm]. L-arginine diffusion extracellular to periplasm, no gene assigned.
- L-arginine [periplasm] + Ornithine [cytosol] <=> L-arginine [cytosol] + Ornithine [periplasm]. Y+Lat2 Utilized Transport, periplasmatic, no gene assigned.
- ATP [cytosol] + H2O [cytosol] + Ornithine [periplasm] => ADP [cytosol] + H+ [cytosol] + Ornithine [cytosol] + phosphate [cytosol]. ornithine transport via ABC system, periplasmatic (EC 3.6.3.21), no gene assigned.
- Ornithine [cytosol] + Putrescine [periplasm] <=> Ornithine [periplasm] + Putrescine [cytosol]. putrescine/ornithine antiporter, periplasmatic, no gene assigned.
- Ornithine [extracellular space] <=> Ornithine [periplasm]. Ornithine diffusion extracellular to periplasm, no gene assigned.
- Putrescine [cytosol] => Putrescine [periplasm]. putrescine excretion (cytosol to extracellular), periplasmatic, no gene assigned.
- ATP [cytosol] + H2O [cytosol] + Putrescine [periplasm] => ADP [cytosol] + H+ [cytosol] + phosphate [cytosol] + Putrescine [cytosol]. Putrescine-ABC transport, periplasmatic (EC 3.6.3.31), no gene assigned.
- H+ [periplasm] + Putrescine [periplasm] => H+ [cytosol] + Putrescine [cytosol]. putrescine transport in via proton symport, periplasmatic, no gene assigned.
- Putrescine [extracellular space] <=> Putrescine [periplasm]. Putrescine diffusion extracellular to periplasm, no gene assigned.
- L-asparagine [extracellular space] <=> L-asparagine [periplasm]. L-asparagine diffusion extracellular to periplasm, no gene assigned.
- L-asparagine [periplasm] + H+ [periplasm] <=> L-asparagine [cytosol] + H+ [cytosol]. L-asparagine reversible transport via proton symport, periplasmatic, no gene assigned.
- arsenite [extracellular space] <=> arsenite [periplasm]. arsenite diffusion extracellular to periplasm, no gene assigned.
- arsenite [periplasm] <=> arsenite [cytosol]. arsenite transport via diffusion, periplasmatic, no gene assigned.
- arsenate [extracellular space] <=> arsenate [periplasm]. arsenate diffusion extracellular to periplasm, no gene assigned.
- arsenate [periplasm] <=> arsenate [cytosol]. Arsenate transport via permease, periplasmatic, no gene assigned.
- L-aspartate [extracellular space] <=> L-aspartate [periplasm]. L-aspartate diffusion extracellular to periplasm, no gene assigned.
- L-aspartate [periplasm] + ATP [cytosol] + H2O [cytosol] => ADP [cytosol] + L-aspartate [cytosol] + H+ [cytosol] + phosphate [cytosol]. L-aspartate transport via ABC system, periplasmatic (EC 3.6.3.21), no gene assigned.
- L-aspartate [periplasm] + 2 H+ [periplasm] => L-aspartate [cytosol] + 2 H+ [cytosol]. Aspartate transport via proton symport (2 H) irreversible, periplasmatic, no gene assigned.
- L-aspartate [periplasm] + 3 H+ [periplasm] => L-aspartate [cytosol] + 3 H+ [cytosol]. L-asparate transport via proton symport (3 H), periplasmatic, no gene assigned.
- atorvastatin-acid [cytosol] => atorvastatin-acid [periplasm]. beta-glucuronidase reaction product export atorvastatin-acid, periplasmatic, no gene assigned.
- atorvastatin-acid [extracellular space] <=> atorvastatin-acid [periplasm]. atorvastatin-acid diffusion extracellular to periplasm, no gene assigned.
- atorvastatin-acyl-glucuronide / G2 [extracellular space] <=> atorvastatin-acyl-glucuronide / G2 [periplasm]. atorvastatin-acyl-glucuronide / G2 diffusion extracellular to periplasm, no gene assigned.
- atorvastatin-acyl-glucuronide / G2 [periplasm] + H+ [periplasm] => atorvastatin-acyl-glucuronide / G2 [cytosol] + H+ [cytosol]. Glucuronate transport in via proton symport atorvastatin-acyl-glucuronide / G2, periplasmatic, no gene assigned.
- atorvastatin-ether-glucuronide -G1 [extracellular space] <=> atorvastatin-ether-glucuronide -G1 [periplasm]. atorvastatin-ether-glucuronide -G1 diffusion extracellular to periplasm, no gene assigned.
- atorvastatin-ether-glucuronide -G1 [periplasm] + H+ [periplasm] => atorvastatin-ether-glucuronide -G1 [cytosol] + H+ [cytosol]. Glucuronate transport in via proton symport atorvastatin-ether-glucuronide -G1, periplasmatic, no gene assigned.
- atorvastatin-lactone-ether-glucuronide / G3 [extracellular space] <=> atorvastatin-lactone-ether-glucuronide / G3 [periplasm]. atorvastatin-lactone-ether-glucuronide / G3 diffusion extracellular to periplasm, no gene assigned.
- atorvastatin-lactone-ether-glucuronide / G3 [periplasm] + H+ [periplasm] => atorvastatin-lactone-ether-glucuronide / G3 [cytosol] + H+ [cytosol]. Glucuronate transport in via proton symport atorvastatin-lactone-ether-glucuronide / G3, periplasmatic, no gene assigned.
- atorvastatin-lactone [cytosol] => atorvastatin-lactone [periplasm]. beta-glucuronidase reaction product export atorvastatin-lactone, periplasmatic, no gene assigned.
- atorvastatin-lactone [extracellular space] <=> atorvastatin-lactone [periplasm]. atorvastatin-lactone diffusion extracellular to periplasm, no gene assigned.
- Bis-(P-Hydroxy-Phenyl)-Pyridyl-2-Methane Glucuronide [extracellular space] <=> Bis-(P-Hydroxy-Phenyl)-Pyridyl-2-Methane Glucuronide [periplasm]. Bis-(P-Hydroxy-Phenyl)-Pyridyl-2-Methane Glucuronide diffusion extracellular to periplasm, no gene assigned.
- Bis-(P-Hydroxy-Phenyl)-Pyridyl-2-Methane Glucuronide [periplasm] + H+ [periplasm] => Bis-(P-Hydroxy-Phenyl)-Pyridyl-2-Methane Glucuronide [cytosol] + H+ [cytosol]. Glucuronate transport in via proton symport Bis-(P-Hydroxy-Phenyl)-Pyridyl-2-Methane Glucuronide, periplasmatic, no gene assigned.
- (Bis-(P-Hydroxyphenyl)-Pyridyl-2-Methane [cytosol] => (Bis-(P-Hydroxyphenyl)-Pyridyl-2-Methane [periplasm]. beta-glucuronidase reaction product export (Bis-(P-Hydroxyphenyl)-Pyridyl-2-Methane, periplasmatic, no gene assigned.
- (Bis-(P-Hydroxyphenyl)-Pyridyl-2-Methane [extracellular space] <=> (Bis-(P-Hydroxyphenyl)-Pyridyl-2-Methane [periplasm]. (Bis-(P-Hydroxyphenyl)-Pyridyl-2-Methane diffusion extracellular to periplasm, no gene assigned.
- BILR 355 [cytosol] => BILR 355 [periplasm]. beta-glucuronidase reaction product export BILR 355, periplasmatic, no gene assigned.
- BILR 355 [extracellular space] <=> BILR 355 [periplasm]. BILR 355 diffusion extracellular to periplasm, no gene assigned.
- BILR M10 [extracellular space] <=> BILR M10 [periplasm]. BILR M10 diffusion extracellular to periplasm, no gene assigned.
- BILR M10 [periplasm] + H+ [periplasm] => BILR M10 [cytosol] + H+ [cytosol]. Glucuronate transport in via proton symport BILR M10, periplasmatic, no gene assigned.
- BILR M12 [extracellular space] <=> BILR M12 [periplasm]. BILR M12 diffusion extracellular to periplasm, no gene assigned.
- BILR M12 [periplasm] + H+ [periplasm] => BILR M12 [cytosol] + H+ [cytosol]. Glucuronate transport in via proton symport BILR M12, periplasmatic, no gene assigned.
- BILR M14 [cytosol] => BILR M14 [periplasm]. beta-glucuronidase reaction product export BILR M14, periplasmatic, no gene assigned.
- BILR M14 [extracellular space] <=> BILR M14 [periplasm]. BILR M14 diffusion extracellular to periplasm, no gene assigned.
- BILR M15 [extracellular space] <=> BILR M15 [periplasm]. BILR M15 diffusion extracellular to periplasm, no gene assigned.
- BILR M15 [periplasm] + H+ [periplasm] => BILR M15 [cytosol] + H+ [cytosol]. Glucuronate transport in via proton symport BILR M15, periplasmatic, no gene assigned.
- BILR M16 [extracellular space] <=> BILR M16 [periplasm]. BILR M16 diffusion extracellular to periplasm, no gene assigned.
- BILR M16 [periplasm] + H+ [periplasm] => BILR M16 [cytosol] + H+ [cytosol]. Glucuronate transport in via proton symport BILR M16, periplasmatic, no gene assigned.
- BILR M7 [cytosol] => BILR M7 [periplasm]. beta-glucuronidase reaction product export BILR M7, periplasmatic, no gene assigned.
- BILR M7 [extracellular space] <=> BILR M7 [periplasm]. BILR M7 diffusion extracellular to periplasm, no gene assigned.
- Bosentan Glucuronide [extracellular space] <=> Bosentan Glucuronide [periplasm]. Bosentan Glucuronide diffusion extracellular to periplasm, no gene assigned.
- Bosentan Glucuronide [periplasm] + H+ [periplasm] => Bosentan Glucuronide [cytosol] + H+ [cytosol]. Glucuronate transport in via proton symport Bosentan Glucuronide, periplasmatic, no gene assigned.
- Bosentan [cytosol] => Bosentan [periplasm]. beta-glucuronidase reaction product export Bosentan, periplasmatic, no gene assigned.
- Bosentan [extracellular space] <=> Bosentan [periplasm]. Bosentan diffusion extracellular to periplasm, no gene assigned.
- Biotin [extracellular space] <=> Biotin [periplasm]. Biotin diffusion extracellular to periplasm, no gene assigned.
- Biotin [periplasm] <=> Biotin [cytosol]. Biotin uptake via permease (reversible), periplasmatic, no gene assigned.
- butanesulfonate [extracellular space] <=> butanesulfonate [periplasm]. butanesulfonate diffusion extracellular to periplasm, no gene assigned.
- ATP [cytosol] + butanesulfonate [periplasm] + H2O [cytosol] => ADP [cytosol] + butanesulfonate [cytosol] + H+ [cytosol] + phosphate [cytosol]. butanesulfonate transport via ABC system, periplasmatic, no gene assigned.
- Benzamide [periplasm] + H+ [periplasm] <=> Benzamide [cytosol] + H+ [cytosol]. Benzamide transport via proton symport, periplasm, no gene assigned.
- Benzoic Acid Glucuronide [extracellular space] <=> Benzoic Acid Glucuronide [periplasm]. Benzoic Acid Glucuronide diffusion extracellular to periplasm, no gene assigned.
- Benzoic Acid Glucuronide [periplasm] + H+ [periplasm] => Benzoic Acid Glucuronide [cytosol] + H+ [cytosol]. Glucuronate transport in via proton symport Benzoic Acid Glucuronide, periplasmatic, no gene assigned.
- benzoate [cytosol] => benzoate [periplasm]. beta-glucuronidase reaction product export Benzoate, periplasmatic, no gene assigned.
- benzoate [extracellular space] <=> benzoate [periplasm]. benzoate diffusion extracellular to periplasm, no gene assigned.
- chenodeoxycholate [extracellular space] <=> chenodeoxycholate [periplasm]. chenodeoxycholate diffusion extracellular to periplasm, no gene assigned.
- chenodeoxycholate [periplasm] + H+ [periplasm] <=> chenodeoxycholate [cytosol] + H+ [cytosol]. Bile acid transport, chenodeoxycholate, periplasmatic, no gene assigned.
- calcium(2+) [extracellular space] <=> calcium(2+) [periplasm]. calcium(2+) diffusion extracellular to periplasm (EC 3.6.3.8), no gene assigned.
- calcium(2+) [periplasm] + H+ [cytosol] => calcium(2+) [cytosol] + H+ [periplasm]. Calcium transport via proton antiport, irreversible, periplasmatic, no gene assigned.
- S-carboxy ibuprofen glucuronide [extracellular space] <=> S-carboxy ibuprofen glucuronide [periplasm]. S-carboxy ibuprofen glucuronide diffusion extracellular to periplasm, no gene assigned.
- S-carboxy ibuprofen glucuronide [periplasm] + H+ [periplasm] => S-carboxy ibuprofen glucuronide [cytosol] + H+ [cytosol]. Glucuronate transport in via proton symport (in),S-carboxy ibuprofen glucuronide, periplasmatic, no gene assigned.
- S-carboxy ibuprofen [cytosol] => S-carboxy ibuprofen [periplasm]. beta-glucuronidase reaction product export,S-carboxy ibuprofen, periplasmatic, no gene assigned.
- S-carboxy ibuprofen [extracellular space] <=> S-carboxy ibuprofen [periplasm]. S-carboxy ibuprofen diffusion extracellular to periplasm, no gene assigned.
- Cob(I)alamin [extracellular space] <=> Cob(I)alamin [periplasm]. Cob(I)alamin diffusion extracellular to periplasm, no gene assigned.
- ATP [cytosol] + Cob(I)alamin [periplasm] + H2O [cytosol] => ADP [cytosol] + Cob(I)alamin [cytosol] + H+ [cytosol] + phosphate [cytosol]. Cob(1)alamin transport via ABC system, periplasmatic (EC 3.6.3.33), no gene assigned.
- Cob(I)alamin [cytosol] => Cob(I)alamin [periplasm]. Cobalamin secretion, periplasmatic, no gene assigned.
- Cob(II)alamin [extracellular space] <=> Cob(II)alamin [periplasm]. Cob(II)alamin diffusion extracellular to periplasm, no gene assigned.
- ATP [cytosol] + Cob(II)alamin [periplasm] + H2O [cytosol] => ADP [cytosol] + Cob(II)alamin [cytosol] + H+ [cytosol] + phosphate [cytosol]. Cob(II)alamin transport via ABC system, periplasmatic, no gene assigned.
- Carbamazepine Glucuronide [extracellular space] <=> Carbamazepine Glucuronide [periplasm]. Carbamazepine Glucuronide diffusion extracellular to periplasm, no gene assigned.
- Carbamazepine Glucuronide [periplasm] + H+ [periplasm] => Carbamazepine Glucuronide [cytosol] + H+ [cytosol]. Glucuronate transport in via proton symport Carbamazepine Glucuronide, periplasmatic, no gene assigned.
- Carbamazepine [cytosol] => Carbamazepine [periplasm]. beta-glucuronidase reaction product export Carbamazepine, periplasmatic, no gene assigned.
- Carbamazepine [extracellular space] <=> Carbamazepine [periplasm]. Carbamazepine diffusion extracellular to periplasm, no gene assigned.
- ATP [cytosol] + Cadmium [cytosol] + H2O [cytosol] => ADP [cytosol] + Cadmium [periplasm] + H+ [cytosol] + phosphate [cytosol]. cadmium transport out via ABC system, periplasmatic, no gene assigned.
- Cadmium [extracellular space] <=> Cadmium [periplasm]. Cadmium diffusion extracellular to periplasm, no gene assigned.
- CD6168 Glucuronide [extracellular space] <=> CD6168 Glucuronide [periplasm]. CD6168 Glucuronide diffusion extracellular to periplasm, no gene assigned.
- CD6168 Glucuronide [periplasm] + H+ [periplasm] => CD6168 Glucuronide [cytosol] + H+ [cytosol]. Glucuronate transport in via proton symport CD6168 Glucuronide, periplasmatic, no gene assigned.
- CD6168 [cytosol] => CD6168 [periplasm]. beta-glucuronidase reaction product export CD6168, periplasmatic, no gene assigned.
- CD6168 [extracellular space] <=> CD6168 [periplasm]. CD6168 diffusion extracellular to periplasm, no gene assigned.
- cellobiose [extracellular space] <=> cellobiose [periplasm]. cellobiose diffusion extracellular to periplasm, no gene assigned.
- cellobiose [periplasm] + Phosphoenolpyruvate [cytosol] => 6-Phospho-beta-D-glucosyl-(1,4)-D-glucose [cytosol] + Pyruvate [cytosol]. cellobiose transport via PEPPyr PTS, periplasmatic, no gene assigned.
- L-cysteinylglycine [extracellular space] <=> L-cysteinylglycine [periplasm]. L-cysteinylglycine diffusion extracellular to periplasm, no gene assigned.
- ATP [cytosol] + L-cysteinylglycine [periplasm] + H2O [cytosol] => ADP [cytosol] + L-cysteinylglycine [cytosol] + H+ [cytosol] + phosphate [cytosol]. L-cysteinylglycine transport via ABC system, periplasmatic, no gene assigned.
- Chloramphenicol 3-Glucuronide [extracellular space] <=> Chloramphenicol 3-Glucuronide [periplasm]. Chloramphenicol 3-Glucuronide diffusion extracellular to periplasm, no gene assigned.
- Chloramphenicol 3-Glucuronide [periplasm] + H+ [periplasm] => Chloramphenicol 3-Glucuronide [cytosol] + H+ [cytosol]. Glucuronate transport in via proton symport Chloramphenicol 3-Glucuronide, periplasmatic, no gene assigned.
- Chloramphenicol [cytosol] => Chloramphenicol [periplasm]. beta-glucuronidase reaction product export Chloramphenicol, periplasmatic, no gene assigned.
- Chloramphenicol [extracellular space] <=> Chloramphenicol [periplasm]. Chloramphenicol diffusion extracellular to periplasm, no gene assigned.
- Cholate [extracellular space] <=> Cholate [periplasm]. Cholate diffusion extracellular to periplasm, no gene assigned.
- Cholate [periplasm] + H+ [periplasm] <=> Cholate [cytosol] + H+ [cytosol]. Bile acid transport, cholate, periplasmatic, no gene assigned.
- Choline [extracellular space] <=> Choline [periplasm]. Choline diffusion extracellular to periplasm, no gene assigned.
- Choline [periplasm] + H+ [periplasm] <=> Choline [cytosol] + H+ [cytosol]. choline transport via proton symport, reversible, periplasmatic, no gene assigned.
- Citrate [extracellular space] <=> Citrate [periplasm]. Citrate diffusion extracellular to periplasm, no gene assigned.
- Citrate [periplasm] + Succinate [cytosol] <=> Citrate [cytosol] + Succinate [periplasm]. Citrate transport via succinate antiport, periplasmatic, no gene assigned.
- 2 H+ [periplasm] + Succinate [periplasm] => 2 H+ [cytosol] + Succinate [cytosol]. succinate transport via proton symport (2 H), periplasmatic, no gene assigned.
- Succinate [cytosol] <=> Succinate [periplasm]. Succinate transport via diffusion, periplasmatic, no gene assigned.
- 3 H+ [periplasm] + Succinate [periplasm] => 3 H+ [cytosol] + Succinate [cytosol]. Succintate transport via proton symport (3 H), periplasmatic, no gene assigned.
- Succinate [extracellular space] <=> Succinate [periplasm]. Succinate diffusion extracellular to periplasm, no gene assigned.
- ATP [cytosol] + 2 Citrate [periplasm] + Fe3+ [periplasm] + H2O [cytosol] => ADP [cytosol] + 2 Citrate [cytosol] + Fe3+ [cytosol] + H+ [cytosol] + phosphate [cytosol]. iron (III) dicitrate transport via ABC system, periplasmatic, no gene assigned.
- Carboxycelecoxib Glucuronide [extracellular space] <=> Carboxycelecoxib Glucuronide [periplasm]. Carboxycelecoxib Glucuronide diffusion extracellular to periplasm, no gene assigned.
- Carboxycelecoxib Glucuronide [periplasm] + H+ [periplasm] => Carboxycelecoxib Glucuronide [cytosol] + H+ [cytosol]. Glucuronate transport in via proton symport Carboxycelecoxib Glucuronide, periplasmatic, no gene assigned.
- Carboxycelecoxib [cytosol] => Carboxycelecoxib [periplasm]. beta-glucuronidase reaction product export Carboxycelecoxib, periplasmatic, no gene assigned.
- Carboxycelecoxib [extracellular space] <=> Carboxycelecoxib [periplasm]. Carboxycelecoxib diffusion extracellular to periplasm, no gene assigned.
- Celecoxib Glucuronide [extracellular space] <=> Celecoxib Glucuronide [periplasm]. Celecoxib Glucuronide diffusion extracellular to periplasm, no gene assigned.
- Celecoxib Glucuronide [periplasm] + H+ [periplasm] => Celecoxib Glucuronide [cytosol] + H+ [cytosol]. Glucuronate transport in via proton symport Celecoxib Glucuronide, periplasmatic, no gene assigned.
- Celecoxib [cytosol] => Celecoxib [periplasm]. beta-glucuronidase reaction product export Celecoxib, periplasmatic, no gene assigned.
- Celecoxib [extracellular space] <=> Celecoxib [periplasm]. Celecoxib diffusion extracellular to periplasm, no gene assigned.
- Clopidogrel Carboxylic Acid [cytosol] => Clopidogrel Carboxylic Acid [periplasm]. beta-glucuronidase reaction product export Clopidogrel Carboxylic Acid, periplasmatic, no gene assigned.
- Clopidogrel Carboxylic Acid [extracellular space] <=> Clopidogrel Carboxylic Acid [periplasm]. Clopidogrel Carboxylic Acid diffusion extracellular to periplasm, no gene assigned.
- Clopidogrel Acyl-Beta-D-Glucuronide [extracellular space] <=> Clopidogrel Acyl-Beta-D-Glucuronide [periplasm]. Clopidogrel Acyl-Beta-D-Glucuronide diffusion extracellular to periplasm, no gene assigned.
- Clopidogrel Acyl-Beta-D-Glucuronide [periplasm] + H+ [periplasm] => Clopidogrel Acyl-Beta-D-Glucuronide [cytosol] + H+ [cytosol]. Glucuronate transport in via proton symport Clopidogrel Acyl-Beta-D-Glucuronide, periplasmatic, no gene assigned.
- Chloride [extracellular space] <=> Chloride [periplasm]. Chloride diffusion extracellular to periplasm, no gene assigned.
- Chloride [periplasm] <=> Chloride [cytosol]. Major Facilitator(MFS) TCDB:2.A.1.14.6, periplasmatic, no gene assigned.
- CO2 [extracellular space] <=> CO2 [periplasm]. carbon dioxide diffusion extracellular to periplasm, no gene assigned.
- CO2 [periplasm] <=> CO2 [cytosol]. CO2 Transporter via Diffusion, periplasmatic, no gene assigned.
- Co2+ [extracellular space] <=> Co2+ [periplasm]. Co2+ diffusion extracellular to periplasm, no gene assigned.
- Co2+ [cytosol] <=> Co2+ [periplasm]. cobalt transport in/out via permease (no H+), periplasmatic, no gene assigned.
- L-Carnitine [extracellular space] <=> L-Carnitine [periplasm]. L-Carnitine diffusion extracellular to periplasm, no gene assigned.
- L-Carnitine [periplasm] + gamma-butyrobetaine [cytosol] <=> L-Carnitine [cytosol] + gamma-butyrobetaine [periplasm]. Carnitine/butyrobetaine antiporter, periplasmatic, no gene assigned.
- gamma-butyrobetaine [extracellular space] <=> gamma-butyrobetaine [periplasm]. gamma-butyrobetaine diffusion extracellular to periplasm, no gene assigned.
- cerivastatin-M1 [cytosol] => cerivastatin-M1 [periplasm]. beta-glucuronidase reaction product export cerivastatin-M1, periplasmatic, no gene assigned.
- cerivastatin-M1 [extracellular space] <=> cerivastatin-M1 [periplasm]. cerivastatin-M1 diffusion extracellular to periplasm, no gene assigned.
- cerivastatin-M23 [cytosol] => cerivastatin-M23 [periplasm]. beta-glucuronidase reaction product export cerivastatin-M23, periplasmatic, no gene assigned.
- cerivastatin-M23 [extracellular space] <=> cerivastatin-M23 [periplasm]. cerivastatin-M23 diffusion extracellular to periplasm, no gene assigned.
- cytosine [extracellular space] <=> cytosine [periplasm]. cytosine diffusion extracellular to periplasm, no gene assigned.
- cytosine [periplasm] + H+ [periplasm] => cytosine [cytosol] + H+ [cytosol]. cytosine transport in via proton symport, periplasmatic, no gene assigned.

Subsystem: Transport, periplasmatic